Nucleotide salvage pathway in Clostridium clostridioforme 90B1
Subsystem of AGORA2 Clostridium clostridioforme 90B1, a genome-scale metabolic model of Clostridium clostridioforme 90B1, version 2.01. It holds 4 reactions and 5 genes.

reaction | equation | compartment | EC | gene rule | PMID
Adenine Phosphoribosyltransferase | Adenine + 5-Phospho-alpha-D-ribose 1-diphosphate → AMP + Diphosphate | cytosol | 2.4.2.7, 2.4.2.8 | HMPREF1086_RS19590 or WP_002586728.1 | -
Guanine Phosphoribosyltransferase | Guanine + 5-Phospho-alpha-D-ribose 1-diphosphate → GMP + Diphosphate | cytosol | 2.4.2.22, 2.4.2.7, 2.4.2.8 | HMPREF1086_RS14100 | -
Hypoxanthine Phosphoribosyltransferase (Hypoxanthine) | Hypoxanthine + 5-Phospho-alpha-D-ribose 1-diphosphate → IMP + Diphosphate | cytosol | 2.4.2.8 | HMPREF1086_RS14100 | -
uracil phosphoribosyltransferase | 5-Phospho-alpha-D-ribose 1-diphosphate + uracil → Diphosphate + UMP | cytosol | 2.4.2.9 | (WP_002583308.1 or HMPREF1086_RS18205) and unknown gene | -